# Biosynthesis of secondary metabolites - Oncorhynchus tshawytscha (Chinook salmon) (part 2 of 3)
KEGG pathway otw01110
Organism: Oncorhynchus tshawytscha (Chinook salmon) (Eukaryotes > Animals > Fishes > other Teleostei)
Projected from a reference pathway through KEGG orthologs, so not all of it need apply to this organism.

## Further reactions
Pyruvate <=> Acetyl-CoA. Pyruvate + CoA + NAD+ <=> Acetyl-CoA + CO2 + NADH + H+ (R00209, EC 1.2.1.104). Catalysed by pyruvate dehydrogenase E1 component subunit alpha: 112215434, 112228906, 112231224, 112247524; pyruvate dehydrogenase E1 component subunit beta: 112234369, 112255377; dihydrolipoyl dehydrogenase: 112218211, 112221332; pyruvate dehydrogenase E2 component (dihydrolipoyllysine-residue acetyltransferase): 112229064, 112237417.
Oxaloacetate <=> Phosphoenolpyruvate. GTP + Oxaloacetate <=> GDP + Phosphoenolpyruvate + CO2 (R00431, EC 4.1.1.32). Catalysed by phosphoenolpyruvate carboxykinase (GTP): 112215306, pck2 (112227813), pck1 (112266975).
Oxaloacetate <=> Phosphoenolpyruvate. ITP + Oxaloacetate <=> IDP + Phosphoenolpyruvate + CO2 (R00726, EC 4.1.1.32). Catalysed by phosphoenolpyruvate carboxykinase (GTP): 112215306, pck2, pck1.
Sinapyl alcohol <=> Syringyl lignin (R03919, EC 1.11.1.7). Catalysed by peroxiredoxin 6: prdx6 (112248692), 112260685.
3,4-Dihydroxy-L-phenylalanine <=> Dopamine. 3,4-Dihydroxy-L-phenylalanine <=> Dopamine + CO2 (R02080, EC 4.1.1.28). Catalysed by aromatic-L-amino-acid/L-tryptophan decarboxylase: 112222811, 112228375.
Dopamine <=> 3,4-Dihydroxyphenylacetaldehyde. Dopamine + H2O + Oxygen <=> 3,4-Dihydroxyphenylacetaldehyde + Ammonia + Hydrogen peroxide (R04300, EC 1.4.3.21, 1.4.3.4). Catalysed by monoamine oxidase: si:ch211-127i16.2 (112219370), maoa (112225010), 112242720; primary-amine oxidase: 112235204, aoc2 (112258786).
L-Tyrosine <=> 3-(4-Hydroxyphenyl)pyruvate. L-Tyrosine + H2O + Oxygen <=> 3-(4-Hydroxyphenyl)pyruvate + Ammonia + Hydrogen peroxide (R00729, EC 1.4.3.2). Catalysed by L-amino-acid oxidase: 112265402, 112266925.
L-Tyrosine <=> 3,4-Dihydroxy-L-phenylalanine. L-Tyrosine + Oxygen <=> 3,4-Dihydroxy-L-phenylalanine + H2O (R00731, EC 1.14.18.1). Catalysed by tyrosinase: 112232177, tyr (112267296).
L-Tyrosine <=> 3-(4-Hydroxyphenyl)pyruvate. L-Tyrosine + 2-Oxoglutarate <=> 3-(4-Hydroxyphenyl)pyruvate + L-Glutamate (R00734, EC 2.6.1.1, 2.6.1.5). Catalysed by tyrosine aminotransferase: 112218477, tat; aspartate aminotransferase, cytoplasmic: 112224613, 112230180, 112256682, got1l1; aspartate aminotransferase, mitochondrial: got2a, 112249212, 112252371, 112263739.
L-Tyrosine <=> Tyramine. L-Tyrosine <=> Tyramine + CO2 (R00736, EC 4.1.1.28). Catalysed by aromatic-L-amino-acid/L-tryptophan decarboxylase: 112222811, 112228375.
Tyramine <=> Dopamine. Tyramine + Oxygen + NADH + H+ <=> Dopamine + NAD+ + H2O (R02383, EC 1.14.18.1). Catalysed by tyrosinase: 112232177, tyr.
L-Tyrosine <=> 3,4-Dihydroxy-L-phenylalanine. L-Tyrosine + Tetrahydrobiopterin + Oxygen <=> 3,4-Dihydroxy-L-phenylalanine + 4a-Hydroxytetrahydrobiopterin (R07212, EC 1.14.16.2). Catalysed by tyrosine 3-monooxygenase: 112214922, th (112218383).
Coniferyl alcohol <=> Guaiacyl lignin (R02596, EC 1.11.1.7). Catalysed by peroxiredoxin 6: prdx6, 112260685.
4-Coumaryl alcohol <=> p-Hydroxyphenyl lignin (R04007, EC 1.11.1.7). Catalysed by peroxiredoxin 6: prdx6, 112260685.
Dimethylallyl diphosphate <=> tRNA containing 6-isopentenyladenosine. Dimethylallyl diphosphate + tRNA adenine <=> Diphosphate + tRNA containing 6-isopentenyladenosine (R01122, EC 2.5.1.75). Catalysed by tRNA dimethylallyltransferase: trit1 (112239602).
Menaquinone <=> Menaquinol. Menaquinone + H+ + NADH <=> Menaquinol + NAD+ (R02964, EC 1.6.5.2). Catalysed by NAD(P)H dehydrogenase (quinone): nqo1 (112235153).
Menaquinol <=> 2,3-Epoxymenaquinone. 2,3-Epoxymenaquinone + Gla protein + H2O <=> Menaquinol + Gla protein precursor + CO2 + Oxygen (R09991, EC 4.1.1.90). Catalysed by vitamin K-dependent gamma-carboxylase: ggcx (112231088).
Menaquinone <=> 2,3-Epoxymenaquinone. 2,3-Epoxymenaquinone + Dithiothreitol <=> Menaquinone + Oxidized dithiothreitol + H2O (R09992, EC 1.17.4.4). Catalysed by vitamin-K-epoxide reductase (warfarin-sensitive): vkorc1 (112253079), 112258348, 121841387.
Phylloquinol <=> Phylloquinone. Phylloquinone + NADH + H+ <=> Phylloquinol + NAD+ (R03816, EC 1.6.5.2). Catalysed by NAD(P)H dehydrogenase (quinone): nqo1.
Phylloquinone <=> Vitamin K1 epoxide. Phylloquinone + Oxidized dithiothreitol + H2O <=> Vitamin K1 epoxide + Dithiothreitol (R03511, EC 1.17.4.4). Catalysed by vitamin-K-epoxide reductase (warfarin-sensitive): vkorc1, 112258348, 121841387.
Phylloquinol <=> Vitamin K1 epoxide. Gla protein + Vitamin K1 epoxide + H2O <=> Gla protein precursor + Phylloquinol + CO2 + Oxygen (R05144, EC 4.1.1.90). Catalysed by vitamin K-dependent gamma-carboxylase: ggcx.
2-Oxoglutarate <=> Succinyl-CoA. 2-Oxoglutarate + CoA + NAD+ <=> Succinyl-CoA + CO2 + NADH + H+ (R08549, EC 1.2.1.105). Catalysed by 2-oxoglutarate dehydrogenase E1 component: 112220122, 112230775, ogdha (112248925); dihydrolipoyl dehydrogenase: 112218211, 112221332; 2-oxoglutarate dehydrogenase E2 component (dihydrolipoamide succinyltransferase): 112235824, 112237189, 112256691, 112261791.
L-Glutamate <=> L-Glutamyl 5-phosphate. ATP + L-Glutamate <=> ADP + L-Glutamyl 5-phosphate (R00239, EC 2.7.2.11). Catalysed by delta-1-pyrroline-5-carboxylate synthetase: 112223534, 112223892, 112224182.
L-Glutamate <=> N-Acetyl-L-glutamate. Acetyl-CoA + L-Glutamate <=> CoA + N-Acetyl-L-glutamate (R00259, EC 2.3.1.1). Catalysed by N-acetylglutamate synthase: nags (112225913).
Uroporphyrinogen I <=> Coproporphyrinogen I. Uroporphyrinogen I <=> Coproporphyrinogen I + 4 CO2 (R04972, EC 4.1.1.37). Catalysed by uroporphyrinogen decarboxylase: 112226930, 112260482.
Coproporphyrinogen III <=> Coproporphyrin III. Coproporphyrinogen III + 3 Oxygen <=> Coproporphyrin III + 3 Hydrogen peroxide (R04178, EC 1.3.3.15). Catalysed by protoporphyrinogen/coproporphyrinogen III oxidase: ppox, 112245878.
Heme <=> Biliverdin. Heme + 3 [Reduced NADPH---hemoprotein reductase] + 3 Oxygen <=> Biliverdin + CO + Fe2+ + 3 [Oxidized NADPH---hemoprotein reductase] + 3 H2O (R00311, EC 1.14.14.18). Catalysed by heme oxygenase 1: 112234596, 112247024, 112247960, 121846003; heme oxygenase 2: hmox2b (112226265).
Heme <=> Heme O. Heme + H2O + trans,trans-Farnesyl diphosphate <=> Heme O + Diphosphate (R07411, EC 2.5.1.141). Catalysed by heme o synthase: cox10 (112224504).
Heme O <=> Heme A. Heme O + H2O + 2 Acceptor <=> Heme A + 2 Reduced acceptor (R07412, EC 1.17.99.9). Catalysed by heme a synthase: cox15 (112252495).
3-Phospho-D-glycerate <=> 3-Phospho-D-glyceroyl phosphate. ATP + 3-Phospho-D-glycerate <=> ADP + 3-Phospho-D-glyceroyl phosphate (R01512, EC 2.7.2.3). Catalysed by phosphoglycerate kinase: 112228534, 112257913.
3-Phospho-D-glycerate <=> 3-Phosphonooxypyruvate. 3-Phospho-D-glycerate + NAD+ <=> 3-Phosphonooxypyruvate + NADH + H+ (R01513, EC 1.1.1.95). Catalysed by D-3-phosphoglycerate dehydrogenase / 2-oxoglutarate reductase: phgdh (112225221), 112236380.
L-Serine <=> Pyruvate. L-Serine <=> Pyruvate + Ammonia (R00220, EC 4.3.1.17, 4.3.1.19). Catalysed by threonine dehydratase: 112252854, 112253104; L-serine/L-threonine ammonia-lyase: 112233516, sdsl (112244959), 112262893.
L-Serine <=> O-Phospho-L-serine. O-Phospho-L-serine + H2O <=> L-Serine + Orthophosphate (R00582, EC 3.1.3.3). Catalysed by phosphoserine phosphatase: 112265472, 112267050.
O-Phospho-L-serine <=> 3-Phosphonooxypyruvate. O-Phospho-L-serine + 2-Oxoglutarate <=> 3-Phosphonooxypyruvate + L-Glutamate (R04173, EC 2.6.1.52). Catalysed by phosphoserine aminotransferase: psat1 (112262492).
L-Serine <=> L-Cysteine. L-Serine + Hydrogen sulfide <=> L-Cysteine + H2O (R00891, EC 4.2.1.22). Catalysed by cystathionine beta-synthase: 112225401, 112237151, 112241846.
L-Serine <=> L-Cystathionine. L-Serine + L-Homocysteine <=> L-Cystathionine + H2O (R01290, EC 4.2.1.22). Catalysed by cystathionine beta-synthase: 112225401, 112237151, 112241846.
L-Cystathionine <=> L-Cysteine. L-Cystathionine + H2O <=> L-Cysteine + Ammonia + 2-Oxobutanoate (R01001, EC 4.4.1.1). Catalysed by cystathionine gamma-lyase: 112250769, 112252171.
L-Cystathionine <=> L-Homocysteine. L-Cystathionine + H2O <=> L-Homocysteine + Ammonia + Pyruvate (R01286, EC 4.4.1.13). Catalysed by kynurenine---oxoglutarate transaminase / cysteine-S-conjugate beta-lyase / glutamine---phenylpyruvate transaminase: kyat1 (112220099), 112251473.
L-Homocysteine <=> L-Methionine. 5-Methyltetrahydrofolate + L-Homocysteine <=> Tetrahydrofolate + L-Methionine (R00946, EC 2.1.1.13). Catalysed by 5-methyltetrahydrofolate--homocysteine methyltransferase: 112241213, 112241216.
2-Oxo-5-methylthiopentanoic acid <=> Homomethionine. 2-Oxo-5-methylthiopentanoic acid + L-Amino acid <=> Homomethionine + 2-Oxo acid (R08622, EC 2.6.1.-). Catalysed by branched-chain amino acid aminotransferase: 112215031, 112217172, 112234087, bcat2.
L-Homocysteine <=> L-Methionine. Betaine + L-Homocysteine <=> N,N-Dimethylglycine + L-Methionine (R02821, EC 2.1.1.5). Catalysed by betaine-homocysteine S-methyltransferase: bhmt (112220278), 112230819.
L-Homocysteine <=> L-Methionine. S-Methyl-L-methionine + L-Homocysteine <=> 2 L-Methionine (R11063, EC 2.1.1.10). Catalysed by homocysteine S-methyltransferase: zgc:172121 (112237519).
D-Glycerate <=> 2-Phospho-D-glycerate. D-Glycerate + ATP <=> 2-Phospho-D-glycerate + ADP (R08572, EC 2.7.1.165). Catalysed by glycerate 2-kinase: glyctk (112247312).
2-Phospho-D-glycerate <=> Phosphoenolpyruvate. 2-Phospho-D-glycerate <=> Phosphoenolpyruvate + H2O (R00658, EC 4.2.1.11). Catalysed by enolase 1/2/3: eno1b (112215351), 112216434, 112233275, 112237881, 112238319, 112242190, eno3 (112261943), 112264817, 121841328; enolase 4: eno4 (112254039).
2-Phospho-D-glycerate <=> 3-Phospho-D-glycerate (R01518, EC 5.4.2.11). Catalysed by 2,3-bisphosphoglycerate-dependent phosphoglycerate mutase: 112220385, 112230947, 112247664, 112256652, pgam1b (112263366); bisphosphoglycerate/phosphoglycerate mutase: 112218898, 112252694.
Ammonia <=> L-Glutamine. L-Glutamine + H2O <=> L-Glutamate + Ammonia (R00256, EC 3.5.1.2, 6.3.5.5). Catalysed by glutaminase: 112215804, glsl (112218696), 112221949, 112222153, 112235392, 112246286, glsa (112253899), 112266552; carbamoyl-phosphate synthase / aspartate carbamoyltransferase / dihydroorotase: 112250349, 112261904.
L-Proline <=> (S)-1-Pyrroline-5-carboxylate. L-Proline + NAD+ <=> (S)-1-Pyrroline-5-carboxylate + NADH + H+ (R01248, EC 1.5.1.2). Catalysed by pyrroline-5-carboxylate reductase: 112240339, pycr1b (112242250), pycr3 (112251302).
L-Proline <=> (S)-1-Pyrroline-5-carboxylate. L-Proline + NADP+ <=> (S)-1-Pyrroline-5-carboxylate + NADPH + H+ (R01251, EC 1.5.1.2). Catalysed by pyrroline-5-carboxylate reductase: 112240339, pycr1b, pycr3.
L-Proline <=> (S)-1-Pyrroline-5-carboxylate. L-Proline + Quinone <=> (S)-1-Pyrroline-5-carboxylate + Hydroquinone (R01253, EC 1.5.5.2). Catalysed by proline dehydrogenase: 112219471, 112248852, 112257554.
ATP + Glycerol <=> ADP + sn-Glycerol 3-phosphate (R00847, EC 2.7.1.30). Catalysed by glycerol kinase: 112239136, 112243504.
ATP + Glycerone <=> ADP + Glycerone phosphate (R01011, EC 2.7.1.29). Catalysed by triose/dihydroxyacetone kinase / FAD-AMP lyase (cyclizing): tkfc (112239034).
ADP <=> ATP. ATP + H2O <=> ADP + Orthophosphate (R00086, EC 3.6.1.15, 3.6.1.5). Catalysed by apyrase: 112215123, 112222813, 112228382, entpd1 (112239483), entpd8 (112254809); nucleoside-triphosphatase: ntpcr (112223212).
ATP + 1-Acylglycerol <=> ADP + 1-Acyl-sn-glycerol 3-phosphate (R02757, EC 2.7.1.94). Catalysed by acylglycerol kinase: agk (112218767), 112252575.
Links 1-Acylglycerol and Glycerol. 1-Acylglycerol + H2O <=> Glycerol + Fatty acid (R01351, EC 3.1.1.23). Catalysed by acylglycerol lipase: mgll (112215845), 112222108; abhydrolase domain-containing protein 16A: 112228254, 112238346.
Links Glycerol and D-Glyceraldehyde. Glycerol + NAD+ <=> D-Glyceraldehyde + NADH + H+ (R01036, EC 1.1.1.21). Catalysed by aldehyde reductase: 112214368, 112217159.
Links D-Glyceraldehyde and D-Glycerate. D-Glyceraldehyde + NAD+ + H2O <=> D-Glycerate + NADH + H+ (R01752, EC 1.2.1.3). Catalysed by aldehyde dehydrogenase (NAD+): aldh3a2b, 112227395, 112237680, 112239159, 112240293, 112245903, 112247463, 112256007, 112260528; aldehyde dehydrogenase family 9 member A1: aldh9a1a.1, aldh9a1b; aldehyde dehydrogenase family 7 member A1: aldh7a1.
Links Glycerol and Triacylglycerol. Glycerol + Fatty acid <=> Triacylglycerol (R01350, EC 3.1.1.34). Catalysed by lipoprotein lipase: lplb (112224719), 112250798, 112250799, 112252199.
Links Triacylglycerol and 1,2-Diacyl-sn-glycerol. Triacylglycerol + H2O <=> 1,2-Diacyl-sn-glycerol + Fatty acid (R02250, EC 3.1.1.3). Catalysed by bile salt-stimulated lipase: 112219357, 112231044; patatin-like phospholipase domain-containing protein 3: 112214297, 112214298, 112216895, 112216898; patatin-like phospholipase domain-containing protein 2: 112238871, pnpla2 (112242251); hepatic triacylglycerol lipase: 112249577; endothelial lipase: 112247712, 112262504.
1,2-Diacyl-sn-glycerol <=> Phosphatidate. Phosphatidate + H2O <=> 1,2-Diacyl-sn-glycerol + Orthophosphate (R02239, EC 3.1.3.4). Catalysed by phospholipid phosphatase: 112219678, 112225759, ppap2d (112226210), 112226758, 112235113, 112235933, 112248794, plpp3 (112248866), 112250889, 112251092, plpp1a (112257291), 112260676, 112262613, 112266389; phosphatidate phosphatase LPIN: 112214250, 112215660, 112227965, 112246209, 112255733, 112262204; diacylglycerol diphosphate phosphatase / phosphatidate phosphatase: 112223276, 112249694, 112253506, plpp5 (112254778).
Phosphatidylserine <=> Phosphatidylethanolamine. Phosphatidylserine <=> Phosphatidylethanolamine + CO2 (R02055, EC 4.1.1.65). Catalysed by phosphatidylserine decarboxylase: 112220305, 112230794.
Phosphatidylethanolamine <=> Phosphatidate. Phosphatidylethanolamine + H2O <=> Ethanolamine + Phosphatidate (R02051, EC 3.1.4.4). Catalysed by phospholipase D1/2: 112228633, 112236926, 112253677, 112257772, 112267676; phospholipase D3/4: 112256637, 112261843, 112265125, 112266777.
Phosphatidate <=> CDP-diacylglycerol. CTP + Phosphatidate <=> Diphosphate + CDP-diacylglycerol (R01799, EC 2.7.7.41). Catalysed by phosphatidate cytidylyltransferase: 112248055, 112248653, 112249418, 112262686.
Phosphatidylcholine <=> Phosphatidate. Phosphatidylcholine + H2O <=> Phosphatidate + Choline (R01310, EC 3.1.4.4). Catalysed by phospholipase D1/2: 112228633, 112236926, 112253677, 112257772, 112267676; phospholipase D3/4: 112256637, 112261843, 112265125, 112266777.
Phosphatidate <=> 1-Acyl-sn-glycerol 3-phosphate. Phosphatidate + CoA <=> 1-Acyl-sn-glycerol 3-phosphate + Acyl-CoA (R02241, EC 2.3.1.51). Catalysed by lysophosphatidate acyltransferase: agpat2 (112220202), 112230899; lysocardiolipin and lysophospholipid acyltransferase: lclat1 (112261635); lysophospholipid acyltransferase 1/2: mboat2b (112217452), mboat1 (112225229), 112249982, mboat2a (112256500), 112262023; lysophosphatidic acid acyltransferase / lysophosphatidylinositol acyltransferase: agpat4 (112224606), 112234363, 112236422, 112237276, 112253927, 112253991; lysophosphatidiate acyltransferase: 112224645, 112257022.
1,2-Diacyl-sn-glycerol <=> Phosphatidate. ATP + 1,2-Diacyl-sn-glycerol <=> ADP + Phosphatidate (R02240, EC 2.7.1.107). Catalysed by diacylglycerol kinase (ATP): si:dkey-172j4.3 (112214498), 112215043, 112215931, 112216243, 112216676, dgki (112217160), dgkzb (112218298), 112221848, 112223025, dgkb (112223680), 112224228, dgkg (112224251), 112224720, 112225310, 112225602, 112230339, 112238399, 112245509, 112249011, 112256151, 112264172.
Links Triacylglycerol and 1,2-Diacyl-sn-glycerol. Triacylglycerol + CoA <=> 1,2-Diacyl-sn-glycerol + Acyl-CoA (R02251, EC 2.3.1.20). Catalysed by diacylglycerol O-acyltransferase 1: 112218465, dgat1a (112229529), dgat1b (112243899), 112264326; diacylglycerol O-acyltransferase 2: 112220016, mogat3b (112228637), 112233379, 112248141, 112257827.
Phosphatidylcholine <=> (9Z,12Z,15Z)-Octadecatrienoic acid. Phosphatidylcholine + H2O <=> 1-Acyl-sn-glycero-3-phosphocholine + (9Z,12Z,15Z)-Octadecatrienoic acid (R07859, EC 3.1.1.4). Catalysed by secretory phospholipase A2: 112223948, 112225840, 112233520, pla2g12b (112238047), 112239756, 112245605, 112245653, 112246030, pla2g1b (112248393), 112248394, pla2g3 (112257262), pla2g12a (112261269), 112264002, proca1 (112265507), 112267081; phospholipase B1, membrane-associated: 112217892, 112222909, 112250504, si:dkey-177p2.18 (112251751); cytosolic phospholipase A2: 112227067, 112250949, pla2g4ab (112251393), 112252956, 112254067, 112259896, 112259898; calcium-independent phospholipase A2: pla2g6 (112230081); HRAS-like suppressor 3: rarres3l (112221154), 112221156, 112231310, 112255936, 121846883.
Phosphatidylcholine <=> (9Z,12Z,15Z)-Octadecatrienoic acid. Phosphatidylcholine + H2O <=> 2-Acyl-sn-glycero-3-phosphocholine + (9Z,12Z,15Z)-Octadecatrienoic acid (R07860, EC 3.1.1.32). Catalysed by HRAS-like suppressor 3: rarres3l, 112221156, 112231310, 112255936, 121846883.
Phosphatidylethanolamine <=> 1,2-Diacyl-sn-glycerol. Phosphatidylethanolamine + H2O <=> 1,2-Diacyl-sn-glycerol + Ethanolamine phosphate (R02052, EC 3.1.4.62). Catalysed by sphingomyelin synthase / ceramide phosphoethanolamine synthase / phosphatidylethanolamine phospholipase C: 112223437, 112224281, 112240270, sgms2a (112241731), 112253029; ceramide phosphoethanolamine synthase / phosphatidylethanolamine phospholipase C: 112223937, 112245615, samd8 (112258047).
Phosphatidylethanolamine <=> Phosphatidyl-N-methylethanolamine. S-Adenosyl-L-methionine + Phosphatidylethanolamine <=> S-Adenosyl-L-homocysteine + Phosphatidyl-N-methylethanolamine (R02056, EC 2.1.1.17). Catalysed by phosphatidylethanolamine/phosphatidyl-N-methylethanolamine N-methyltransferase: pemt (112223523).
Phosphatidyl-N-methylethanolamine <=> Phosphatidyl-N-dimethylethanolamine. S-Adenosyl-L-methionine + Phosphatidyl-N-methylethanolamine <=> S-Adenosyl-L-homocysteine + Phosphatidyl-N-dimethylethanolamine (R03424, EC 2.1.1.71). Catalysed by phosphatidylethanolamine/phosphatidyl-N-methylethanolamine N-methyltransferase: pemt.
Phosphatidyl-N-dimethylethanolamine <=> Phosphatidylcholine. S-Adenosyl-L-methionine + Phosphatidyl-N-dimethylethanolamine <=> S-Adenosyl-L-homocysteine + Phosphatidylcholine (R01320, EC 2.1.1.71). Catalysed by phosphatidylethanolamine/phosphatidyl-N-methylethanolamine N-methyltransferase: pemt.
Phosphatidylethanolamine <=> 1,2-Diacyl-sn-glycerol. CDP-ethanolamine + 1,2-Diacyl-sn-glycerol <=> CMP + Phosphatidylethanolamine (R02057, EC 2.7.8.1). Catalysed by ethanolaminephosphotransferase: selenoi (112239291); choline/ethanolamine phosphotransferase: 112215942, 112221579, 112244891, 112254870.
Phosphatidylserine <=> Phosphatidylethanolamine. Phosphatidylethanolamine + L-Serine <=> Phosphatidylserine + Ethanolamine (R07376, EC 2.7.8.29). Catalysed by phosphatidylserine synthase 2: ptdss2 (112218382).
ADP <=> ATP. ATP + NDP <=> ADP + Nucleoside triphosphate (R00331, EC 2.7.4.6). Catalysed by nucleoside-diphosphate kinase: 112223391, nme2a (112223998), 112225946, nme6 (112239429), 112244663, nme4 (112246427), nme3 (112246429), nme7 (112251949), 112258577; adenylate/nucleoside-diphosphate kinase: ak9 (112217788).
L-Ornithine <=> L-Glutamate 5-semialdehyde. L-Ornithine + 2-Oxoglutarate <=> L-Glutamate 5-semialdehyde + L-Glutamate (R00667, EC 2.6.1.13). Catalysed by ornithine--oxo-acid transaminase: 112240878.
L-Glutamate 5-semialdehyde <=> L-Glutamyl 5-phosphate. L-Glutamate 5-semialdehyde + Orthophosphate + NADP+ <=> L-Glutamyl 5-phosphate + NADPH + H+ (R03313, EC 1.2.1.41). Catalysed by delta-1-pyrroline-5-carboxylate synthetase: 112223534, 112223892, 112224182.
L-Ornithine <=> Putrescine. L-Ornithine <=> Putrescine + CO2 (R00670, EC 4.1.1.17). Catalysed by ornithine decarboxylase: 112232899, 112261649.
N-Methylputrescine <=> 1-Methylpyrrolinium. N-Methylputrescine + Oxygen + H+ <=> 1-Methylpyrrolinium + Hydrogen peroxide + Ammonia (R04027, EC 1.4.3.21). Catalysed by primary-amine oxidase: 112235204, aoc2.
S-Adenosylmethioninamine + Putrescine <=> Spermidine. S-Adenosylmethioninamine + Putrescine <=> 5'-Methylthioadenosine + Spermidine (R01920, EC 2.5.1.16). Catalysed by spermidine synthase: srm (112232617).
sn-Glycerol 3-phosphate <=> Glycerone phosphate. sn-Glycerol 3-phosphate + NAD+ <=> Glycerone phosphate + NADH + H+ (R00842, EC 1.1.1.8). Catalysed by glycerol-3-phosphate dehydrogenase (NAD+): 112215801, 112222054, 112222157, gpd1l (112240855), 112253839, 112266489.
sn-Glycerol 3-phosphate <=> Glycerone phosphate. sn-Glycerol 3-phosphate + FAD <=> Glycerone phosphate + FADH2 (R00848, EC 1.1.5.3). Catalysed by glycerol-3-phosphate dehydrogenase: 112225171, 112239139.
sn-Glycerol 3-phosphate <=> 1-Acyl-sn-glycerol 3-phosphate. sn-Glycerol 3-phosphate + Acyl-CoA <=> 1-Acyl-sn-glycerol 3-phosphate + CoA (R00851, EC 2.3.1.15). Catalysed by glycerol-3-phosphate O-acyltransferase 1/2: gpam (112223775), gpat2 (112263979); glycerol-3-phosphate O-acyltransferase 3/4: 112219508, 112248488, 112248783, gpat3 (112257518), 112257591, agpat9l (112262627), 112262913.
D-Ribulose 5-phosphate <=> D-Xylulose 5-phosphate (R01529, EC 5.1.3.1). Catalysed by ribulose-phosphate 3-epimerase: 112225450, rpe (112240887).
4-Hydroxy-3-polyprenylbenzoate <=> 3,4-Dihydroxy-5-polyprenylbenzoate. 4-Hydroxy-3-polyprenylbenzoate + 2 Reduced [2Fe-2S] ferredoxin + Oxygen + 2 H+ <=> 3,4-Dihydroxy-5-polyprenylbenzoate + 2 Oxidized [2Fe-2S] ferredoxin + H2O (R08770, EC 1.14.15.45). Catalysed by 4-hydroxy-3-polyprenylbenzoate 5-hydroxylase / 2-methoxy-6-polyprenylphenol 4-hydroxylase: coq6 (112256713).
3,4-Dihydroxy-5-polyprenylbenzoate <=> 3-Methoxy-4-hydroxy-5-polyprenylbenzoate. 3,4-Dihydroxy-5-polyprenylbenzoate + S-Adenosyl-L-methionine <=> 3-Methoxy-4-hydroxy-5-polyprenylbenzoate + S-Adenosyl-L-homocysteine (R08771, EC 2.1.1.114). Catalysed by polyprenyldihydroxybenzoate methyltransferase / 3-demethylubiquinol 3-O-methyltransferase: 112223160, 112232701.
3-Methoxy-4-hydroxy-5-polyprenylbenzoate <=> 2-Polyprenyl-6-methoxyphenol. 3-Methoxy-4-hydroxy-5-polyprenylbenzoate <=> 2-Polyprenyl-6-methoxyphenol + CO2 (R08772, EC 4.1.1.130). Catalysed by 4-hydroxy-3-methoxy-5-polyprenylbenzoate decarboxylase: coq4 (112220414).
2-Polyprenyl-6-methoxyphenol <=> 2-Polyprenyl-6-methoxy-1,4-benzoquinone. 2-Polyprenyl-6-methoxyphenol + Oxygen <=> 2-Polyprenyl-6-methoxy-1,4-benzoquinone + H2O (R08773, EC 1.14.13.-). Catalysed by 4-hydroxy-3-polyprenylbenzoate 5-hydroxylase / 2-methoxy-6-polyprenylphenol 4-hydroxylase: coq6.
2-Polyprenyl-6-methoxy-1,4-benzoquinone <=> 2-Polyprenyl-3-methyl-6-methoxy-1,4-benzoquinone. 2-Polyprenyl-6-methoxy-1,4-benzoquinone + S-Adenosyl-L-methionine <=> 2-Polyprenyl-3-methyl-6-methoxy-1,4-benzoquinone + S-Adenosyl-L-homocysteine (R08774). Catalysed by 2-methoxy-6-polyprenyl-1,4-benzoquinol methylase: coq5.
2-Polyprenyl-3-methyl-6-methoxy-1,4-benzoquinone <=> 2-Polyprenyl-3-methyl-5-hydroxy-6-methoxy-1,4-benzoquinone. 2-Polyprenyl-3-methyl-6-methoxy-1,4-benzoquinone + Reduced acceptor + Oxygen <=> 2-Polyprenyl-3-methyl-5-hydroxy-6-methoxy-1,4-benzoquinone + Acceptor + H2O (R08775, EC 1.14.13.-). Catalysed by 3-demethoxyubiquinol 3-hydroxylase: coq7.
2-Polyprenyl-3-methyl-5-hydroxy-6-methoxy-1,4-benzoquinone <=> Ubiquinone. 2-Polyprenyl-3-methyl-5-hydroxy-6-methoxy-1,4-benzoquinone + S-Adenosyl-L-methionine <=> Ubiquinone + S-Adenosyl-L-homocysteine (R08781, EC 2.1.1.64). Catalysed by polyprenyldihydroxybenzoate methyltransferase / 3-demethylubiquinol 3-O-methyltransferase: 112223160, 112232701.
2-Polyprenyl-3-methyl-6-methoxy-1,4-benzoquinone <=> 2-Polyprenyl-3-methyl-5-hydroxy-6-methoxy-1,4-benzoquinone. 2-Polyprenyl-3-methyl-6-methoxy-1,4-benzoquinone + NADH + Oxygen <=> 2-Polyprenyl-3-methyl-5-hydroxy-6-methoxy-1,4-benzoquinone + NAD+ + H2O (R13408, EC 1.14.13.253). Catalysed by 3-demethoxyubiquinone 3-hydroxylase (NADH): coq7.
D-Fructose 6-phosphate <=> D-Fructose 1,6-bisphosphate. ATP + D-Fructose 6-phosphate <=> ADP + D-Fructose 1,6-bisphosphate (R00756, EC 2.7.1.11). Catalysed by 6-phosphofructokinase 1: 112215241, pfkpa (112215578), pfkmb (112217659), 112221653, pfkla (112225685), 112226989, 112254591, 112260420.
D-Fructose 1,6-bisphosphate <=> Glycerone phosphate + D-Glyceraldehyde 3-phosphate (R01068, EC 4.1.2.13). Catalysed by fructose-bisphosphate aldolase, class I: 112220781, aldoab (112223836), 112224074, aldocb (112231468), 112252008, aldoaa (112252017), 112256106, 112265524, 112267093.
D-Glyceraldehyde 3-phosphate <=> Glycerone phosphate (R01015, EC 5.3.1.1). Catalysed by triosephosphate isomerase (TIM): 112223111, 112233277, 112246553, 112264816.
D-Glyceraldehyde 3-phosphate <=> 3-Phospho-D-glyceroyl phosphate. D-Glyceraldehyde 3-phosphate + Orthophosphate + NAD+ <=> 3-Phospho-D-glyceroyl phosphate + NADH + H+ (R01061, EC 1.2.1.12). Catalysed by glyceraldehyde 3-phosphate dehydrogenase (phosphorylating): 112222720, 112229842, gapdh (112249064), 112264824, 112264825; glyceraldehyde-3-phosphate dehydrogenase (phosphorylating), spermatogenic: 112227198, 112245882.
D-Glyceraldehyde 3-phosphate + D-Fructose 6-phosphate <=> D-Erythrose 4-phosphate + D-Xylulose 5-phosphate. D-Fructose 6-phosphate + D-Glyceraldehyde 3-phosphate <=> D-Erythrose 4-phosphate + D-Xylulose 5-phosphate (R01067, EC 2.2.1.1). Catalysed by transketolase: 112215826, 112222123, 112222313, 112240432, 112244849, 112255327.
D-Glyceraldehyde 3-phosphate + Sedoheptulose 7-phosphate <=> D-Xylulose 5-phosphate + D-Ribose 5-phosphate. Sedoheptulose 7-phosphate + D-Glyceraldehyde 3-phosphate <=> D-Ribose 5-phosphate + D-Xylulose 5-phosphate (R01641, EC 2.2.1.1). Catalysed by transketolase: 112215826, 112222123, 112222313, 112240432, 112244849, 112255327.
D-Ribose 5-phosphate <=> 5-Phospho-alpha-D-ribose 1-diphosphate. ATP + D-Ribose 5-phosphate <=> AMP + 5-Phospho-alpha-D-ribose 1-diphosphate (R01049, EC 2.7.6.1). Catalysed by ribose-phosphate pyrophosphokinase: 112228656, prps1b (112232615), 112253740, prps1a (112257757), 112266464, 121846940.
D-Ribose 5-phosphate <=> D-Ribulose 5-phosphate (R01056, EC 5.3.1.6). Catalysed by ribose 5-phosphate isomerase A: rpia (112237070), 112237362.
D-Glyceraldehyde 3-phosphate + Sedoheptulose 7-phosphate <=> D-Erythrose 4-phosphate + D-Fructose 6-phosphate. Sedoheptulose 7-phosphate + D-Glyceraldehyde 3-phosphate <=> D-Erythrose 4-phosphate + D-Fructose 6-phosphate (R08575, EC 2.2.1.2). Catalysed by transaldolase: taldo1 (112240662).
D-Fructose 6-phosphate <=> D-Fructose 1,6-bisphosphate. D-Fructose 1,6-bisphosphate + H2O <=> D-Fructose 6-phosphate + Orthophosphate (R00762, EC 3.1.3.11). Catalysed by fructose-1,6-bisphosphatase I: fbp1a (112239102), 112246230, 112249407, 112257426.
L-2-Aminoadipate <=> 2-Oxoadipate. L-2-Aminoadipate + 2-Oxoglutarate <=> 2-Oxoadipate + L-Glutamate (R01939, EC 2.6.1.39). Catalysed by kynurenine/2-aminoadipate aminotransferase: 112214602.
2-Oxoadipate <=> Glutaryl-CoA. 2-Oxoadipate + CoA + NAD+ <=> Glutaryl-CoA + CO2 + NADH + H+ (R01933, EC 1.2.1.-). Catalysed by dihydrolipoyl dehydrogenase: 112218211, 112221332; 2-oxoglutarate dehydrogenase E2 component (dihydrolipoamide succinyltransferase): 112235824, 112237189, 112256691, 112261791; 2-oxoadipate dehydrogenase E1 component: 112218920, 112253499.
